29391.22 (emmamglass/PATHGENN), a genome-scale metabolic model of Gemella morbillorum: subsystems with one or two reactions
The model file names no subsystems; reactions are grouped by the subsystem or pathway that their identifiers have in BiGG, VMH, KEGG or MetaCyc, so a group may be only a fragment of its pathway.
The model names genes by KEGG entries, such as apv:Apar_0129. These are probably homologs, not this organism's own genes.

1. 1-deoxy-1-imino-D-erythrose 4-phosphate synthase, EC 2.2.1.1
   ribose-5-phosphate + Aminofructose 6-phosphate <-> Iminoerythrose 4-phosphate + Sedoheptulose7-phosphate  (cytosol)
   Genes: apv:Apar_0129 or gmo:NCTC11323_00934
Subsystem: Biosynthesis of ansamycins

1. Transketolase, Putative, EC 2.2.1.1
   D-fructose-6-phosphate + Glyceraldehyde3-phosphate <-> D-Erythrose4-phosphate + D-Xylulose5-phosphate  (cytosol)
   Genes: apv:Apar_0129 or gmo:NCTC11323_00934
2. Sedoheptulose 1,7-Bisphosphate D-Glyceraldehyde-3-Phosphate-Lyase, EC 4.1.2.-, 4.1.2.13
   Glycerone-phosphate + D-Erythrose4-phosphate <-> Sedoheptulose 1,7-bisphosphate  (cytosol)
   Genes: gmo:NCTC11323_00946
Subsystem: Carbon fixation in photosynthetic organisms

1. S-Adenosyl-L-Methionine:Caffeoyl-Coa 3-O-Methyltransferase, EC 2.1.1.104
   5-Hydroxyferuloyl-CoA + S-Adenosyl-L-methionine <-> Sinapoyl-CoA + S-Adenosyl-homocysteine + H+  (cytosol)
   Genes: bce:BC4378
2. Beta-D-Glucosyl-2-Coumarinate Glucohydrolase, EC 3.2.1.21
   beta-D-Glucosyl-2-coumarinate + H2O <-> beta-D-Glucose + 2-Coumarinate  (cytosol)
   Genes: noa:BKM31_32915
Subsystem: Phenylpropanoid biosynthesis

1. FMNH2:NAD+ oxidoreductase, EC 1.5.1.-, 1.5.1.29, 1.5.1.39
   FMNH2 + NAD <-> NADH + FMN + H+  (cytosol)
   Genes: gmo:NCTC11323_00788
2. FMN reductase, EC 1.5.1.-, 1.5.1.29, 1.5.1.38
   NADPH + FMN + H+ <-> NADP + FMNH2  (cytosol)
   Genes: gmo:NCTC11323_00788
Subsystem: Butirosin and neomycin biosynthesis

1. (R)-Prunasin beta-D-glucohydrolase, EC 3.2.1.118
   H2O + (R)-Prunasin <-> Mandelonitrile + ALPHA-D-GLUCOSE  (cytosol)
   Genes: noa:BKM31_32915
2. amygdalin beta-glucosidase, EC 3.2.1.117
   (R)-Prunasin + ALPHA-D-GLUCOSE <-> (R)-Amygdalin + H2O  (cytosol)
   Genes: noa:BKM31_32915
Subsystem: Cyanoamino acid metabolism

1. Acrylamidase, EC 3.5.1.4
   Acrylamide + H2O -> NH3 + Acrylate  (cytosol)
   Genes: lagg:B0E33_10030 or vei:Veis_0353 or gmo:NCTC11323_00329 or fbt:D770_25305
2. rxn03704, EC 1.13.11.2
   3-Vinylcatechol + O2 -> 2-Hydroxy-6-oxoocta-2,4,7-trienoate + H+  (cytosol)
   Genes: gmo:NCTC11323_00205
Subsystem: Styrene degradation

1. 3-Fumarylpyruvate Fumarylhydrolase, EC 3.7.1.-, 3.7.1.20, 3.7.1.5
   3-Fumarylpyruvate + H2O -> Fumarate + Pyruvate + H+  (cytosol)
   Genes: bacq:DOE78_09155
2. 3,4-Dihydroxyphenylglycolaldehyde Reductase, EC 1.1.1.1
   3,4-Dihydroxymandelaldehyde + NADH + H+ <-> 3,4-Dihydroxyphenylethyleneglycol + NAD  (cytosol)
   Genes: lli:uc509_1501 or gmo:NCTC11323_01229
Subsystem: Tyrosine metabolism

1. rxn07486, EC 2.7.1.69
   L-Ascorbate + Protein N-pros-phosphohistidine <-> L-Ascorbate 6-phosphate + Protein histidine  (cytosol)
   Genes: sez:Sez_0126 or bcir:C2I06_15950
2. D-Glucuronolactone:NAD+ oxidoreductase, EC 1.2.1.3
   Glucurone + 2 H2O + NAD <-> D-Glucarate + NADH + 3 H+  (cytosol)
   Genes: gmo:NCTC11323_00755
Subsystem: Ascorbate and aldarate metabolism

1. Cephalosporin-C acetylhdrolase, EC 3.1.1.41
   Cephalosporin C + H2O <-> Deacetylcephalosporin C + Acetate + H+  (cytosol)
   Genes: gmo:NCTC11323_01667 or gmo:NCTC11323_01668
2. Penicillin amidohydrolase, EC 3.5.1.11
   Penam + H2O <-> 6-Aminopenicillanate + Carboxylic acid  (cytosol)
   Genes: gmo:NCTC11323_00260
Subsystem: Penicillin and cephalosporin biosynthesis

1. Pyruvate Dehydrogenase, EC 1.2.1.-, 1.2.1.M10, 1.2.4.1
   NAD + CoA + Pyruvate <-> NADH + CO2 + Acetyl-CoA  (cytosol)
   Genes: gmo:NCTC11323_01403 or gmo:NCTC11323_01402 or gmo:NCTC11323_01404 or gmo:NCTC11323_01401
Subsystem: pyruvate fermentation to acetate and lactate I

1. (2-Aminoethyl)phosphonate:pyruvate aminotransferase, EC 2.6.1.37
   Ciliatine + Pyruvate <-> Phosphonoacetaldehyde + L-Alanine  (cytosol)
   Genes: ppr:PBPRA2204
2. acetyl-CoA:demethylphosphinothricin N-acetyltransferase, EC 2.3.1.-, 2.3.1.183
   Demethylphosphinothricin + Acetyl-CoA <-> N-Adpt + CoA + H+  (cytosol)
   Genes: mmw:Mmwyl1_0493
Subsystem: Phosphonate and phosphinate metabolism

1. Hexokinase, EC 2.7.1.1, 2.7.1.2
   ATP + D-Glucose <-> ADP + H+ + D-glucose-6-phosphate  (cytosol)
   Genes: sale:EPH95_14870
2. ATP:streptomycin 6-phosphotransferase, EC 2.7.1.72
   Streptomycin + ATP <-> Streptomycin 6-phosphate + ADP + H+  (cytosol)
   Genes: adc:FOC79_05390
Subsystem: Streptomycin biosynthesis

1. Acetyl-Coa:Phosphate Acetyltransferase, EC 2.3.1.8
   Phosphate + Acetyl-CoA <-> Acetylphosphate + CoA  (cytosol)
   Genes: gmo:NCTC11323_01421
2. Acetate Kinase (Ec:2.7.2.1), EC 2.7.2.15
   ATP + Acetate <-> ADP + Acetylphosphate  (cytosol)
   Genes: gmo:NCTC11323_00917 or achr:C2U31_11105
Subsystem: Taurine and hypotaurine metabolism

1. 3-Hydroxypropionyl-CoA hydro-lyase, EC 4.2.1.116, 4.2.1.17
   3-Hydroxypropanoyl-CoA <-> Acrylyl-CoA + H2O  (cytosol)
   Genes: dex:HWD60_13890
2. 3-aminopropanal:NAD+ oxidoreductase, EC 1.2.1.-, 1.2.1.19, 1.2.1.3
   3-Aminopropanal + H2O + NAD <-> beta-Alanine + NADH + 2 H+  (cytosol)
   Genes: gmo:NCTC11323_00755
Subsystem: beta-Alanine metabolism

1. Atech2, EC 4.2.1.119, 4.2.1.17, 4.2.1.55
   3-Hydroxybutanoyl-CoA <-> H2O + Crotonyl-CoA  (cytosol)
   Genes: dex:HWD60_13890
Subsystem: unsaturated, even numbered fatty acid beta-oxidation

1. Alcohol:Nad+ Oxidoreductase, EC 1.1.1.1
   (2-Naphthyl)methanol + NAD <-> 2-Naphthaldehyde + NADH + H+  (cytosol)
   Genes: lli:uc509_1501 or gmo:NCTC11323_01229
2. 1-Hydroxymethylnaphthalene:Nad+ Oxidoreductase, EC 1.1.1.1
   1-Naphthalenemethanol + NAD <-> 1-Naphthaldehyde + NADH + H+  (cytosol)
   Genes: lli:uc509_1501 or gmo:NCTC11323_01229
Subsystem: Naphthalene degradation

1. Retinol Dehydrogenase, EC 1.1.1.1, 1.1.1.105
   Retinol + NAD <-> Retinal + NADH + H+  (cytosol)
   Genes: lli:uc509_1501
Subsystem: Retinol metabolism

1. Acylneuraminyl hydrolase, EC 3.2.1.18
   Cerebroside + 5-acetamido-3,5-dideoxy-D-glycero-beta-D-galacto-non-2-ulopyranosonate <-> GM4 + H2O  (cytosol)
   Genes: smb:smi_0601
Subsystem: Sphingolipid metabolism

1. rxn07573, EC 1.1.1.-
   3-Oxostearoyl-CoA + NADPH + H+ <-> 3-Hydroxystearoyl-CoA + NADP  (cytosol)
   Genes: pser:ABRG53_3165 or dwd:DSCW_59060
Subsystem: Biosynthesis of unsaturated fatty acids

1. Glu-Trna(Gln):L-Glutamine Amido-Ligase(Adp-Forming), EC 6.3.5.7
   Glu-tRNA(Gln) + H2O + ATP + L-Glutamine <-> Gln-tRNA(Gln) + ADP + Phosphate + L-Glutamate + H+  (cytosol)
   Genes: gmo:NCTC11323_00767 or gmo:NCTC11323_00768 or gmo:NCTC11323_00766
2. Asp-tRNA(Asn):L-glutamine amido-ligase (ADP-forming), EC 6.3.5.6
   Asn-tRNA(Asn) + ADP + Phosphate + L-Glutamate + 2 H+ <-> Asp-tRNA(Asn) + H2O + ATP + L-Glutamine  (cytosol)
   Genes: gmo:NCTC11323_00767 or gmo:NCTC11323_00768 or gmo:NCTC11323_00766
Subsystem: Aminoacyl-tRNA biosynthesis

1. 4-amino-5-aminomethyl-2-methylpyrimidine aminohydrolase, EC 3.5.99.2
   NH3 + Toxopyrimidine -> (4-amino-2-methylpyrimidin-5-yl)methanaminium + H2O + H+  (cytosol)
   Genes: gmo:NCTC11323_01367 or gmo:NCTC11323_00418
Subsystem: base-degraded thiamine salvage

1. Imidazole acetaldehyde:NAD+ oxidoreductase, EC 1.2.1.3
   Imidazole acetaldehyde + H2O + NAD <-> 4-Imidazoleacetate + NADH + 2 H+  (cytosol)
   Genes: gmo:NCTC11323_00755
Subsystem: Histidine metabolism

1. Phosphoenolpyruvate:glycerone phosphotransferase, EC 2.7.1.121
   Phosphoenolpyruvate + Glycerone -> Pyruvate + Glycerone-phosphate  (cytosol)
   Genes: sacg:FDZ84_06215
Subsystem: glycerol degradation V

1. scyllo-inositol:NADP+ oxidoreductase, EC 1.1.1.-, 1.1.1.371
   scyllo-Inositol + NADP <-> 2-Inosose + NADPH + H+  (cytosol)
   Genes: gmo:NCTC11323_01203
Subsystem: Inositol phosphate metabolism

1. O3-Acetyl-L-serine acetate-lyase (adding hydrogen sulfide), EC 2.5.1.47
   O-Acetyl-L-serine + Selenide <-> Selenocysteine + Acetate  (cytosol)
   Genes: gmo:NCTC11323_00218
Subsystem: superpathway of seleno-compound metabolism

1. Carbonic acid hydro-lyase, EC 4.2.1.1
   H+ + H2CO3 <-> H2O + CO2  (cytosol)
   Genes: gmo:NCTC11323_01477 or alg:AQULUS_11450
Subsystem: cyanate degradation

1. Valine--Pyruvate Aminotransferase, EC 2.6.1.66
   L-Valine + Pyruvate <-> 3-Methyl-2-oxobutanoate + L-Alanine  (cytosol)
   Genes: shi:Shel_16560
Subsystem: Valine, leucine and isoleucine biosynthesis

1. N-Acetyl-D-galactosaminyl-(N-acetylneuraminyl)-D-galactosyl-D- glucosylceramide N-acetylhexosaminohydrolase, EC 3.2.1.52
   GM2 + H2O <-> N-Acetyl-beta-D-galactosamine + GM3  (cytosol)
   Genes: vig:BKP57_05100 or sgw:D7D53_08765
Subsystem: Glycosphingolipid biosynthesis - ganglio series

1. Adenylyl-Molybdopterin:Molybdate Molybdate Transferase (Amp-Forming), EC 2.10.1.1
   Molybdate + 5'-O-{[({[(5aR,8R,9aR)-2-amino-4-oxo-6-sulfanyl-7-sulfido-3,5,5a,8,9a,10-hexahydro-4H-pyrano[3,2-g]pteridin-8-yl]methoxy}phosphinato)oxy]phosphinato}adenosine + H+ <-> Mo-molybdopterin + H2O + AMP  (cytosol)
   Genes: aai:AARI_04680 or iva:Isova_2221
Subsystem: molybdenum cofactor biosynthesis

1. Udp-2,3-Bis(3-Hydroxytetradecanoyl)Glucosamine:2,3-Bis-(3-Hydroxytetradecanoyl)-Alpha-D-Glucosaminyl-1-Phosphate 2,3-Bis(3-Hydroxytetradecanoyl)-Glucosaminyltransferase, EC 2.4.1.182
   UDP-2,3-bis(3-hydroxytetradecanoyl)glucosamine + Lipid X <-> Lipid A disaccharide + UDP  (cytosol)
   Genes: bacc:BRDCF_p905
2. CTP:3-deoxy-D-manno-octulosonate cytidylyltransferase, EC 2.7.7.38
   KDO + CTP -> CMP-KDO + PPi + H+  (cytosol)
   Genes: lyj:FKV23_08795
Subsystem: Lipopolysaccharide biosynthesis

1. Hydroxymethylglutaryl Coa Synthase, Mitochondrial, EC 2.3.3.10, 4.1.3.5
   H2O + Acetyl-CoA + Acetoacetyl-CoA -> CoA + H+ + HMG-CoA  (cytosol)
   Genes: gmo:NCTC11323_00065
Subsystem: Synthesis and degradation of ketone bodies

1. 4-Methylcatechol:oxygen 2,3-oxidoreductase(decyclizing), EC 1.13.11.2
   4-Methylcatechol + O2 -> 2-Hydroxy-5-methyl-cis,cis-muconic semialdehyde + H+  (cytosol)
   Genes: gmo:NCTC11323_00205
2. 3-Methylcatechol:oxygen 2,3-oxidoreductase(decyclizing), EC 1.13.11.2
   3-Methylcatechol + O2 -> 2-Hydroxy-6-oxo-hept-2,4-dienoate + H+  (cytosol)
   Genes: gmo:NCTC11323_00205
Subsystem: Xylene degradation

1. 2-Oxoglutarate dehydrogenase complex, EC 1.2.1.M9, 1.2.4.2, 1.8.1.4
   NAD + CoA + 2-Oxoglutarate <-> NADH + CO2 + Succinyl-CoA  (cytosol)
   Genes: gmo:NCTC11323_01401
Subsystem: superpathway of cytosolic glycolysis (plants), pyruvate dehydrogenase and TCA cycle

1. 4,5:9,10-Diseco-3-Hydroxy-5,9,17-Trioxoandrosta-1(10),2-Diene-4-Oate Hydrolase ( (2Z,4Z)-2-Hydroxyhexa-2,4-Dienoate-Forming), EC 3.7.1.17
   3-Hydroxy-5,9,17-trioxo-4,5:9,10-disecoandrosta-1(10),2-dien-4-oate + H2O -> 3-[(3aS,4S,7aS)-7a-methyl-1,5-dioxo-octahydro-1H-inden-4-yl]propanoate + (2Z,4Z)-2-hydroxyhexa-2,4-dienoate + H+  (cytosol)
   Genes: nsl:BOX37_02180
Subsystem: Steroid degradation

1. R07385, EC 3.1.4.4
   Plasmenylethanolamine + H2O <-> 2-Acyl-1-(1-alkenyl)-sn-glycero-3-phosphate + H+ + Aminoethanol  (cytosol)
   Genes: mbur:EQU24_13555
Subsystem: Ether lipid metabolism

1. Glutathione: 15-HPETE oxidoreductase, EC 1.11.1.9
   15(S)-HPETE + 2 GSH -> 15(S)-HETE + H2O + Oxidized glutathione  (cytosol)
   Genes: shv:AAT16_06055
2. Glutathione: 5-HPETE oxidoreductase, EC 1.11.1.9
   5(S)-HPETE + 2 GSH -> 5-HETE + H2O + Oxidized glutathione  (cytosol)
   Genes: shv:AAT16_06055
Subsystem: Arachidonic acid metabolism

1. ATP:lipoate adenylyltransferase, EC 2.7.7.63
   ATP + (R)-Lipoic acid -> PPi + Lipoyl-AMP  (cytosol)
   Genes: gmo:NCTC11323_01396
2. rxn07585, EC 2.7.7.63
   Lipoyl-AMP + Apoprotein <-> Protein N6-(lipoyl)lysine + AMP + 2 H+  (cytosol)
   Genes: gmo:NCTC11323_01396
Subsystem: Lipoic acid metabolism

1. RXN-9458.ce
   2 Fe2+ [extracellular] -> 2 Fe2+ [cytosol]
Subsystem: iron reduction and absorption

1. L-alanine transport via diffusion (extracellular to periplasm)
   L-Alanine [extracellular] -> L-Alanine [cytosol]
Subsystem: C4 photosynthetic carbon assimilation cycle, NAD-ME type